# Cardiolipin Biosynthesis CL(18:1(9Z)/18:2(9Z,12Z)/22:5(7Z,10Z,13Z,16Z,19Z)/18:2(9Z,12Z)) (SMP0029123, PW030000)

Organism: Homo sapiens
Category: Metabolic

## Description
Cardiolipin (CL) is an important component of the inner mitochondrial membrane where it constitutes about 20% of the total lipid composition. It is essential for the optimal function of numerous enzymes that are involved in mitochondrial energy metabolism. (Wikipedia) Cardiolipin biosynthesis occurs mainly in the mitochondria, but there also exists an alternative synthesis route for CDP-diacylglycerol that takes place in the endoplasmic reticulum. This second route may supplement this pathway. All membrane-localized enzymes are coloured dark green in the image. First, dihydroxyacetone phosphate (or glycerone phosphate) from glycolysis is used by the cytosolic enzyme glycerol-3-phosphate dehydrogenase [NAD(+)] to synthesize sn-glycerol 3-phosphate. Second, the mitochondrial outer membrane enzyme glycerol-3-phosphate acyltransferase esterifies an acyl-group to the sn-1 position of sn-glycerol 3-phosphate to form 1-acyl-sn-glycerol 3-phosphate (lysophosphatidic acid or LPA). Third, the enzyme 1-acyl-sn-glycerol-3-phosphate acyltransferase converts LPA into phosphatidic acid (PA or 1,2-diacyl-sn-glycerol 3-phosphate) by esterifying an acyl-group to the sn-2 position of the glycerol backbone. PA is then transferred to the inner mitochondrial membrane to continue cardiolipin synthesis. Fourth, magnesium-dependent phosphatidate cytidylyltransferase catalyzes the conversion of PA into CDP-diacylglycerol. Fifth, CDP-diacylglycerol--glycerol-3-phosphate 3-phosphatidyltransferase synthesizes phosphatidylglycerophosphate (PGP). Sixth, phosphatidylglycerophosphatase and protein-tyrosine phosphatase dephosphorylates PGP to form phosphatidylglycerol (PG). Last, cardiolipin synthase catalyzes the synthesis of cardiolipin by transferring a phosphatidyl group from a second CDP-diacylglycerol to PG. It requires a divalent metal cation cofactor.

## Steps
1. NADH + Dihydroxyacetone phosphate + Hydrogen Ion => NAD + Glycerol 3-phosphate; catalysed by Glycerol-3-phosphate dehydrogenase [NAD(+)], cytoplasmic (GPD1)
2. Oleoyl-CoA + Glycerol 3-phosphate => Coenzyme A + LPA(18:1(9Z)/0:0); catalysed by Glycerol-3-phosphate acyltransferase 1, mitochondrial (GPAM)
3. Linoleoyl-CoA + LPA(18:1(9Z)/0:0) => Coenzyme A + PA(18:1(9Z)/18:2(9Z,12Z)); catalysed by 1-acyl-sn-glycerol-3-phosphate acyltransferase epsilon (AGPAT5)
4. Cytidine triphosphate + PA(18:1(9Z)/18:2(9Z,12Z)) => CDP-DG(18:1(9Z)/18:2(9Z,12Z)) + Pyrophosphate; catalysed by Phosphatidate cytidylyltransferase 2 (CDS2); EC 2.7.7.41
5. CDP-DG(18:1(9Z)/18:2(9Z,12Z)) + Glycerol 3-phosphate => Cytidine monophosphate + PGP(18:1(9Z)/18:2(9Z,12Z)); catalysed by CDP-diacylglycerol--glycerol-3-phosphate 3-phosphatidyltransferase, mitochondrial (PGS1); EC 2.7.8.5
6. Water + PGP(18:1(9Z)/18:2(9Z,12Z)) => PG(18:1(9Z)/18:2(9Z,12Z)) + Phosphate; catalysed by Phosphatidylglycerophosphatase and protein-tyrosine phosphatase 1 (PTPMT1)
7. PG(18:1(9Z)/18:2(9Z,12Z)) + CDP-DG(22:5(7Z,10Z,13Z,16Z,19Z)/18:2(9Z,12Z)) => Cytidine monophosphate + CL(18:1(9Z)/18:2(9Z,12Z)/22:5(7Z,10Z,13Z,16Z,19Z)/18:2(9Z,12Z)); catalysed by Cardiolipin synthase (CRLS1)

## Linked pathways
Glycolysis via Dihydroxyacetone phosphate

## Proteins
Phosphatidate cytidylyltransferase 2 (CDS2, O95674); Cardiolipin synthase (CRLS1, Q9UJA2); CDP-diacylglycerol--glycerol-3-phosphate 3-phosphatidyltransferase, mitochondrial (PGS1, Q32NB8); Glycerol-3-phosphate acyltransferase 1, mitochondrial (GPAM, Q9HCL2); Glycerol-3-phosphate dehydrogenase [NAD(+)], cytoplasmic (GPD1, P21695); Phosphatidylglycerophosphatase and protein-tyrosine phosphatase 1 (PTPMT1, Q8WUK0); 1-acyl-sn-glycerol-3-phosphate acyltransferase epsilon (AGPAT5, Q9NUQ2)

## Metabolites
CDP-DG(18:1(9Z)/18:2(9Z,12Z)); CDP-DG(22:5(7Z,10Z,13Z,16Z,19Z)/18:2(9Z,12Z)); CL(18:1(9Z)/18:2(9Z,12Z)/22:5(7Z,10Z,13Z,16Z,19Z)/18:2(9Z,12Z)); Coenzyme A; Cytidine monophosphate; Cytidine triphosphate; Dihydroxyacetone phosphate; Glycerol 3-phosphate; Hydrogen Ion; LPA(18:1(9Z)/0:0); Linoleoyl-CoA; NAD; NADH; Oleoyl-CoA; PA(18:1(9Z)/18:2(9Z,12Z)); PG(18:1(9Z)/18:2(9Z,12Z)); PGP(18:1(9Z)/18:2(9Z,12Z)); Phosphate; Pyrophosphate; Water

## References
PMID 16678169, PMID 21173190, PMID 22409430, PMID 18238778, PMID 16460752, PMID 24549054, PMID 7772607, PMID 14702039, PMID 17974005